Organism: Mus musculus
Category: Metabolic

Reactions and transport
1. NADH + Dihydroxyacetone phosphate + Hydrogen Ion => NAD + Glycerol 3-phosphate; catalysed by Glycerol-3-phosphate dehydrogenase [NAD(+)], cytoplasmic (Gpd1)
2. Gondoyl-CoA + Glycerol 3-phosphate => Coenzyme A + LPA(20:1(11Z)/0:0); catalysed by Glycerol-3-phosphate acyltransferase 1, mitochondrial (Gpam)
3. Transport: LPA(20:1(11Z)/0:0) [Mitochondrial Outer Membrane] => LPA(20:1(11Z)/0:0) [Endoplasmic Reticulum Membrane]
4. LPA(20:1(11Z)/0:0) + Eicosatetraenoyl-CoA => Coenzyme A + PA(20:1(11Z)/20:4(8Z,11Z,14Z,17Z)); catalysed by 1-acyl-sn-glycerol-3-phosphate acyltransferase beta (Agpat2)
5. Water + PA(20:1(11Z)/20:4(8Z,11Z,14Z,17Z)) => DG(20:1(11Z)/20:4(8Z,11Z,14Z,17Z)/0:0) + Phosphate; catalysed by Phosphatidate phosphatase LPIN1 (Lpin1)
6. DG(20:1(11Z)/20:4(8Z,11Z,14Z,17Z)/0:0) + Docosadienoyl-CoA => Coenzyme A + TG(20:1(11Z)/20:4(8Z,11Z,14Z,17Z)/22:2(13Z,16Z)); catalysed by Diacylglycerol O-acyltransferase 1 (Dgat1)

Linked pathways
Glycolysis via Dihydroxyacetone phosphate

Proteins
Diacylglycerol O-acyltransferase 1 (Dgat1, Q9Z2A7); Glycerol-3-phosphate acyltransferase 1, mitochondrial (Gpam, Q61586); Phosphatidate phosphatase LPIN1 (Lpin1, Q91ZP3); 1-acyl-sn-glycerol-3-phosphate acyltransferase beta (Agpat2, Q8K3K7); Glycerol-3-phosphate dehydrogenase [NAD(+)], cytoplasmic (Gpd1, P13707)

Metabolites
Coenzyme A; DG(20:1(11Z)/20:4(8Z,11Z,14Z,17Z)/0:0); Dihydroxyacetone phosphate; Docosadienoyl-CoA; Eicosatetraenoyl-CoA; Glycerol 3-phosphate; Gondoyl-CoA; Hydrogen Ion; LPA(20:1(11Z)/0:0); NAD; NADH; PA(20:1(11Z)/20:4(8Z,11Z,14Z,17Z)); Phosphate; TG(20:1(11Z)/20:4(8Z,11Z,14Z,17Z)/22:2(13Z,16Z)); Water

Summary
A triglyceride (TG, triacylglycerol, TAG, or triacylglyceride) is an ester derived from glycerol and three fatty acids. Triglycerides are the main constituents of body fat in humans and other animals, as well as vegetable fat. They are also present in the blood to enable the bidirectional transference of adipose fat and blood glucose from the liver, and are a major component of human skin oils (Wikipedia). De novo biosynthesis of triglycerides is also known as the phosphatidic acid pathway, and it is mainly associated with the liver and adipose tissue. All membrane-localized enzymes are coloured dark green in the image. First, dihydroxyacetone phosphate (or glycerone phosphate) from glycolysis is used by the cytosolic enzyme glycerol-3-phosphate dehydrogenase [NAD(+)] to synthesize sn-glycerol 3-phosphate. Second, the mitochondrial outer membrane enzyme glycerol-3-phosphate acyltransferase esterifies an acyl-group to the sn-1 position of sn-glycerol 3-phosphate to form 1-acyl-sn-glycerol 3-phosphate (lysophosphatidic acid or LPA). The next three steps are localized to the endoplasmic reticulum membrane. The enzyme 1-acyl-sn-glycerol-3-phosphate acyltransferase converts LPA into phosphatidic acid (1,2-diacyl-sn-glycerol 3-phosphate) by esterifying an acyl-group to the sn-2 position of the glycerol backbone. Next, magnesium-dependent phosphatidate phosphatase catalyzes the conversion of phosphatidic acid into diacylglycerol. Last, the enzyme diacylglycerol O-acyltransferase synthesizes triacylglycerol from diacylglycerol and a fatty acyl-CoA.

Pathway: De Novo Triacylglycerol Biosynthesis TG(20:1(11Z)/20:4(8Z,11Z,14Z,17Z)/22:2(13Z,16Z)) (SMP0067662, PW068672)